Pathway: Lysine degradation - Alteromonas sp. OM2203
KEGG pathway altz00310
Organism: Alteromonas sp. OM2203 (Prokaryotes > Bacteria > other Gammaproteobacteria > Alteromonas)
Derived from the reference map by orthology, which does not show that the pathway is active here.
Only part of this genome's gene assignments is listed here.
Class: Metabolism > Amino acid metabolism

Reactions
  Crotonoyl-CoA => (S)-3-Hydroxybutanoyl-CoA. (S)-3-Hydroxybutanoyl-CoA <=> Crotonoyl-CoA + H2O (R03026, EC 4.2.1.17). Catalysed by 3-hydroxyacyl-CoA dehydrogenase / enoyl-CoA hydratase / 3-hydroxybutyryl-CoA epimerase: fadJ (ACM0P2_06480); 3-hydroxyacyl-CoA dehydrogenase / enoyl-CoA hydratase / 3-hydroxybutyryl-CoA epimerase / enoyl-CoA isomerase: fadB (ACM0P2_02580).
  (S)-3-Hydroxybutanoyl-CoA <=> Acetoacetyl-CoA. (S)-3-Hydroxybutanoyl-CoA + NAD+ <=> Acetoacetyl-CoA + NADH + H+ (R01975, EC 1.1.1.35). Catalysed by 3-hydroxyacyl-CoA dehydrogenase / enoyl-CoA hydratase / 3-hydroxybutyryl-CoA epimerase: fadJ; 3-hydroxyacyl-CoA dehydrogenase / enoyl-CoA hydratase / 3-hydroxybutyryl-CoA epimerase / enoyl-CoA isomerase: fadB.
  [Dihydrolipoyllysine-residue succinyltransferase] S-glutaryldihydrolipoyllysine => Glutaryl-CoA. Glutaryl-CoA + Enzyme N6-(dihydrolipoyl)lysine <=> CoA + [Dihydrolipoyllysine-residue succinyltransferase] S-glutaryldihydrolipoyllysine (R02571, EC 2.3.1.61). Catalysed by 2-oxoglutarate dehydrogenase E2 component (dihydrolipoamide succinyltransferase): odhB (ACM0P2_10060).
  Enzyme N6-(dihydrolipoyl)lysine => Enzyme N6-(lipoyl)lysine. Enzyme N6-(dihydrolipoyl)lysine + NAD+ <=> Enzyme N6-(lipoyl)lysine + NADH + H+ (R07618, EC 1.8.1.4). Catalysed by dihydrolipoyl dehydrogenase: lpdA (ACM0P2_14720).
